Lactobacillus diolivorans DSM 14421 (Tjmoutinho/Lactobacillus): Methane metabolism
Organism: Lentilactobacillus diolivorans DSM 14421
3 reactions and 4 genes.
The model file names no subsystems; reactions are grouped by the subsystem or pathway that their identifiers have in BiGG, VMH, KEGG or MetaCyc, so a group may be only a fragment of its pathway.

1. D-arabino-hex-3-ulose-6-phosphate isomerase, EC 5.3.1.27
   D-arabino-6-Phospho-hex-3-ulose <=> D-fructose-6-phosphate  (cytosol)
   Genes: 1423739_._3_._peg_._835

2. ATP:D-fructose-6-phosphate 1-phosphotransferase, EC 2.7.1.11
   ATP + D-fructose-6-phosphate <=> ADP + H+ + D-fructose-1,6-bisphosphate  (cytosol)
   Genes: 1423739_._3_._peg_._1087 or 1423739_._3_._peg_._164

3. D-Fructose-1,6-bisphosphate 1-phosphohydrolase, EC 3.1.3.11
   H2O + D-fructose-1,6-bisphosphate => Phosphate + D-fructose-6-phosphate  (cytosol)
   Genes: 1423739_._3_._peg_._3176

Genes: 1423739_._3_._peg_._1087, 1423739_._3_._peg_._164, 1423739_._3_._peg_._3176, 1423739_._3_._peg_._835